blankName (QuantitativeBiology/ai-hackathon-humangem): Bile acid biosynthesis (part 2 of 2)
Organism: Homo sapiens
256 reactions and 94 genes.

- 3alpha,7alpha,24(S)-trihydroxy-5beta-cholestan-27-al + NADPH + O2 => 3,7,24THCA + H2O + NADP+ in the mitochondria. MAR01751 (EC 1.14.13.15), encoded by CYP27A1. PMID 1708392, 9660774. MetaNetX MNXR124757.
- ATP + CoA + tetraHCA => 25(R)TetraHCA-CoA + AMP + PPi in the cytosol. MAR01754 (EC 6.2.1.7), encoded by SLC27A5 or SLC27A2. PMID 10479480, 10749848, 11980911. MetaNetX MNXR124755.
- 3,7,24THCA + ATP + CoA => 3,7,24THCA-CoA + AMP + PPi in the cytosol. MAR01756 (EC 6.2.1.7), encoded by SLC27A5 or SLC27A2. PMID 10479480, 10749848, 11980911. MetaNetX MNXR124752.
- 25(R)TetraHCA-CoA => (24R,25R)3alpha,7alpha,12alpha,24-tetrahydroxy-5beta-cholestanoyl-CoA in the peroxisome. MAR01760 (EC 5.1.99.4), encoded by AMACR. PMID 7649182, 11060344, 10655068. MetaNetX MNXR124758.
- 3,7,24THCA-CoA => (24R,25R)3alpha,7alpha,24-trihydroxy-5beta-cholestanoyl-CoA in the peroxisome. MAR01761 (EC 5.1.99.4), encoded by AMACR. PMID 7649182, 11060344, 10655068. MetaNetX MNXR124756.
- cholesterol + H+ + NADPH + O2 => 27-hydroxycholesterol + H2O + NADP+ in the mitochondria. cholesterol,NADPH:oxygen oxidoreductase (5alpha,6alpha-epoxidizing) (EC 1.14.13.15), encoded by CYP27A1. PMID 1708392. Rhea 43837, 43836; KEGG R01452; MetaNetX MNXR121070.
- 27-hydroxycholesterol + H+ + NADPH + O2 => cholest-5-ene-3beta,7alpha,27-triol + H2O + NADP+ in the cytosol. cholest-5-ene-3beta,26-diol,[NADPH---hemoprotein reductase]:oxygen oxidoreductase (7alpha-hydroxylating) (EC 1.14.13.100), encoded by CYP7B1. PMID 10588945. Rhea 19041; KEGG R07372; MetaNetX MNXR124727.
- cholest-5-ene-3beta,7alpha,27-triol + NAD+ => 4-cholesten-7alpha,27-diol-3-one + H+ + NADH in the cytosol. MAR01766 (EC 1.1.1.181), encoded by HSD3B7. PMID 12679481, 11067870. MetaNetX MNXR124763.
- 4-cholesten-7alpha,27-diol-3-one + H+ + NADPH + O2 => 4-cholesten-7alpha,12alpha,27-triol-3-one + H2O + NADP+ in the cytosol. MAR01767 (EC 1.14.13.95), encoded by CYP8B1. PMID 10051404. MetaNetX MNXR124764.
- 4-cholesten-7alpha,12alpha,27-triol-3-one + H+ + NADPH => 5beta-cholestan-7alpha,12alpha,27-triol-3-one + NADP+ in the cytosol. MAR01768 (EC 1.3.1.3), encoded by AKR1D1. PMID 7508385. MetaNetX MNXR124234.
- 5beta-cholestan-7alpha,12alpha,27-triol-3-one + H+ + NADPH => 5beta-cholestane-3alpha,7alpha,12alpha,26-tetrol + NADP+ in the cytosol. MAR01770 (EC 1.1.1.50), encoded by AKR1C4. PMID 11158055. MetaNetX MNXR124233.
- 4-cholesten-7alpha,27-diol-3-one + H+ + NADPH => 5beta-cholestan-7alpha,27-diol-3-one + NADP+ in the cytosol. MAR01769 (EC 1.3.1.3), encoded by AKR1D1. PMID 7508385. MetaNetX MNXR124235.
- 5beta-cholestan-7alpha,27-diol-3-one + H+ + NADPH => 5beta-cholestane-3alpha,7alpha,26-triol + NADP+ in the cytosol. MAR01771 (EC 1.1.1.50), encoded by AKR1C4. PMID 11158055. MetaNetX MNXR124236.
- 3alpha,7alpha-dihydroxy-5beta-cholestan-26-al + H+ + NADH <=> 5beta-cholestane-3alpha,7alpha,26-triol + NAD+ in the cytosol. MAR01684 (EC 1.1.1.1), encoded by ADHFE1 or ADH6 or ADH1A or ADH7 or ADH1B or ADH5 or ADH4 or ADH1C. PMID 5487878, 6338006, 6379302. KEGG R04805; MetaNetX MNXR105375, MNXR109129.
- cholest-5-ene-3beta,7alpha,27-triol + H+ + 2 NADPH + 2 O2 => 3 H2O + 2 NADP+ + 3beta,7alpha-dihydroxy-5-cholestenoate in the cytosol. MAR03216 (EC 2.1.1.13), no gene assigned. PMID 9660774. MetaNetX MNXR103705.
- NADP+ + 3beta,7alpha-dihydroxy-5-cholestenoate <=> H+ + NADPH + 7alpha-hydroxy-3-oxo-4-cholestenoic acid in the cytosol. MAR02938, no gene assigned. PMID 9660774. MetaNetX MNXR103556.
- cholesterol + H+ + NADPH + O2 => 25-hydroxycholesterol + H2O + NADP+ in the endoplasmic reticulum. MAR01776 (EC 1.14.99.38), encoded by CH25H. PMID 9852097. Rhea 46133, 46132; MetaNetX MNXR96660.
- 25-hydroxycholesterol + H+ + NADPH + O2 => cholest-5-ene-3beta,7alpha,25-triol + H2O + NADP+ in the endoplasmic reticulum. cholest-5-ene-3beta,25-diol,[NADPH---hemoprotein reductase]:oxygen oxidoreductase (7alpha-hydroxylating) (EC 1.14.13.100), encoded by CYP7B1. PMID 10588945. Rhea 24308; KEGG R07209; MetaNetX MNXR124732.
- 7alpha,25-dihydroxy-4-cholesten-3-one + H+ + NADH <=> cholest-5-ene-3beta,7alpha,25-triol + NAD+ in the endoplasmic reticulum. cholest-5-ene-3beta,7alpha,25-triol:NAD+ 3-oxidoreductase, encoded by HSD3B7. Rhea 47156; KEGG R08723.
- cholesterol + H+ + NADPH + O2 => 20-hydroxycholesterol + H2O + NADP+ in the endoplasmic reticulum. MAR01781 (EC 1.14.99.38), encoded by CH25H. PMID 9852097. Rhea 46133, 46132; MetaNetX MNXR96660.
- 20-hydroxycholesterol + NAD+ => 7alpha-hydroxycholest-4-en-3-one + H+ + NADH in the endoplasmic reticulum. MAR01783 (EC 1.1.1.145, 5.3.3.1), encoded by HSD3B1 or HSD3B2. PMID 11067870, 11454857, 10599696, 1401999. MetaNetX MNXR100731.
- cholesterol + H+ + NADPH + O2 => 26-hydroxycholesterol + H2O + NADP+ in the mitochondria. cholesterol 26-hydroxylase (EC 1.14.99.38), encoded by CH25H. PMID 9852097. Rhea 46133, 46132; KEGG R08505; MetaNetX MNXR96660.
- 26-hydroxycholesterol + NADP+ <=> 3beta-hydroxy-5-cholestenal + H+ + NADPH in the mitochondria. MAR01790 (EC 1.14.13.15), encoded by CYP27A1. PMID 9660774. MetaNetX MNXR103554.
- 3beta-hydroxy-5-cholestenal + H2O + NADP+ <=> 3beta-hydroxy-5-cholestene-27-oate + 2 H+ + NADPH in the mitochondria. MAR01792 (EC 1.14.13.15), encoded by CYP27A1. PMID 9660774. MetaNetX MNXR103557.
- 3beta-hydroxy-5-cholestene-27-oate + H+ + NADPH + O2 => 3beta,7alpha-dihydroxy-5-cholestenoate + H2O + NADP+ in the mitochondria. MAR01794 (EC 1.14.13.15), encoded by CYP27A1. PMID 9660774. MetaNetX MNXR103555.
- 3beta,7alpha-dihydroxy-5-cholestenoate + NADP+ => 7alpha-hydroxy-3-oxo-4-cholestenoic acid + H+ + NADPH in the mitochondria. MAR01796 (EC 1.14.13.15), encoded by CYP27A1. PMID 9660774. MetaNetX MNXR103556.
- 26-hydroxycholesterol + H+ + NADPH + O2 => cholest-5-ene-3beta,7alpha,27-triol + H2O + NADP+ in the mitochondria. cholest-5-ene-3beta,26-diol,[NADPH---hemoprotein reductase]:oxygen oxidoreductase (7alpha-hydroxylating) (EC 1.14.13.-), encoded by CYP2E1 or CYP27A1. PMID 11181760, 11067870, 11454857. Rhea 19041; KEGG R07372.
- cholest-5-ene-3beta,7alpha,27-triol + H+ + 2 NADPH + 2 O2 => 3beta,7alpha-dihydroxy-5-cholestenoate + 3 H2O + 2 NADP+ in the mitochondria. cholest-5-ene-3beta,26-diol,[NADPH---hemoprotein reductase]:oxygen oxidoreductase (7alpha-hydroxylating) (EC 1.14.13.15), encoded by CYP27A1. PMID 9660774. Rhea 19041; KEGG R07372; MetaNetX MNXR103705.
- 26-hydroxycholesterol + NAD+ <=> H+ + NADH + 7alpha-hydroxycholest-4-en-3-one in the mitochondria. MAR03259 (EC 3.5.1.14), no gene assigned. MetaNetX MNXR103726.
- NAD+ + 20-hydroxycholesterol <=> H+ + NADH + 7alpha-hydroxycholest-4-en-3-one in the mitochondria. Steroid Delta-Isomerase (EC 5.3.3.1), encoded by HSD3B1 or HSD3B2. PMID 10599696, 11067870, 11454857, 1401999. MetaNetX MNXR103539.
- 5beta-cholestane-3alpha,7alpha-diol + 2 NADP+ <=> 2 H+ + 2 NADPH + 7alpha-hydroxycholest-4-en-3-one in the mitochondria. 3Alpha-Hydroxysteroid 3-Dehydrogenase (Si-Specific) (EC 1.1.1.50), no gene assigned. PMID 11454857. MetaNetX MNXR103545.
- cholesterol + H+ + NADPH + O2 => 26-hydroxycholesterol + H2O + NADP+ in the endoplasmic reticulum. cholesterol 26-hydroxylase (EC 1.14.99.38), encoded by CH25H. PMID 9852097. Rhea 46133, 46132; KEGG R08505; MetaNetX MNXR96660.
- 26-hydroxycholesterol + NAD+ => 7alpha-hydroxycholest-4-en-3-one + H+ + NADH in the endoplasmic reticulum. MAR01787, no gene assigned. MetaNetX MNXR103726.
- 26-hydroxycholesterol + H+ + NADPH + O2 => H2O + NADP+ + cholest-5-ene-3beta,7alpha,27-triol in the endoplasmic reticulum. Oxysterol 7Alpha-Hydroxylase, encoded by CYP7B1. MetaNetX MNXR102296.
- cholesterol + H+ + NADPH + O2 => 26-hydroxycholesterol + H2O + NADP+ in the cytosol. cholesterol 26-hydroxylase (EC 1.14.99.38), encoded by CH25H. PMID 9852097. Rhea 46133, 46132; KEGG R08505; MetaNetX MNXR96660.
- 26-hydroxycholesterol + H+ + NADPH + O2 => cholest-5-ene-3beta,7alpha,27-triol + H2O + NADP+ in the cytosol. cholest-5-ene-3beta,26-diol,[NADPH---hemoprotein reductase]:oxygen oxidoreductase (7alpha-hydroxylating) (EC 1.14.13.-), encoded by CYP2E1 or CYP27A1. PMID 11181760, 11067870, 11454857. Rhea 19041; KEGG R07372; MetaNetX MNXR102296.
- 26-hydroxycholesterol + NADP+ <=> H+ + NADPH + 3beta-hydroxy-5-cholestenal in the cytosol. MAR02936 (EC 5.3.3.1), no gene assigned. PMID 9660774. MetaNetX MNXR103554.
- H2O + NADP+ + 3beta-hydroxy-5-cholestenal <=> 2 H+ + NADPH + 3beta-hydroxy-5-cholestene-27-oate in the cytosol. MAR02939 (EC 1.14.13.67), no gene assigned. PMID 9660774. MetaNetX MNXR103557.
- H+ + NADPH + O2 + 3beta-hydroxy-5-cholestene-27-oate => H2O + NADP+ + 3beta,7alpha-dihydroxy-5-cholestenoate in the cytosol. MAR02937, no gene assigned. PMID 9660774. MetaNetX MNXR103555.
- 5beta-cholestan-3alpha,7alpha,12alpha-triol + H+ + NADPH + O2 => 5beta-cholestane-3alpha,7alpha,12alpha,25-tetrol + H2O + NADP+ in the endoplasmic reticulum. MAR01810 (EC 1.14.13.67), encoded by CYP3A4. PMID 11454857, 9931427, 10706592. MetaNetX MNXR103541.
- 5beta-cholestane-3alpha,7alpha,12alpha,25-tetrol + H+ + NADPH + O2 => 5beta-cholestane-3alpha,7alpha,12alpha,24s,25-pentol + H2O + NADP+ in the endoplasmic reticulum. MAR01811 (EC 1.14.13.15), encoded by CYP27A1. PMID 11454857. MetaNetX MNXR103543.
- 3alpha,7alpha,12alpha,25-tetrahydroxy-5beta-cholestane-24-one + H+ + NADPH <=> 5beta-cholestane-3alpha,7alpha,12alpha,24s,25-pentol + NADP+ in the endoplasmic reticulum. MAR01813 (EC 1.1.1.-), encoded by HSD17B14 or HSD3B7 or DHRS2 or HTATIP2 or RDH10 or MDH1B or RDH12 or CBR4 or CTBP1 or RDH13 or BDH2 or HSD11B1L or SDR9C7 or SDR16C5 or HSD11B2 or SDR42E2 or SDR42E1 or WWOX or AKR1C1 or ADH5 or AKR1B10 or HSD17B11 or AKR1C4 or HSD17B8 or AKR1B15 or RDH14. PMID 9931427, 10706592. MetaNetX MNXR103706.
- 5beta-cholestane-3alpha,7alpha,12alpha,25-tetrol + H+ + NADPH + O2 => 5beta-cholestane-3alpha,7alpha,12alpha,23,25-pentol + H2O + NADP+ in the endoplasmic reticulum. MAR01815 (EC 1.14.13.67), encoded by CYP3A4. PMID 10706592, 11454857, 9931427. MetaNetX MNXR103544.
- 5beta-cholestane-3alpha,7alpha,12alpha,25-tetrol + H+ + NADPH + O2 => 5beta-cholestane-3alpha,7alpha,12alpha,24r,25-pentol + H2O + NADP+ in the endoplasmic reticulum. MAR01817 (EC 1.14.13.67), encoded by CYP3A4. PMID 11454857, 9931427, 10706592. MetaNetX MNXR103546.
- 5beta-cholestane-3alpha,7alpha,12alpha,25-tetrol + H+ + NADPH + O2 => 5beta-cholestane-3alpha,7alpha,12alpha,25,27-pentol + H2O + NADP+ in the endoplasmic reticulum. MAR01819 (EC 1.14.13.67), encoded by CYP3A4. PMID 11454857, 9931427, 10706592. MetaNetX MNXR103547.
- cholate + H2O + NADP+ => 3alpha,12alpha-dihydroxy-5beta-cholanate + H+ + NADPH + O2 in the endoplasmic reticulum. MAR01831 (EC 1.14.13.17), encoded by CYP7A1. PMID 12393855, 11344576.
- 3alpha,12alpha-dihydroxy-5beta-cholanate + ATP + CoA => AMP + deoxycholoyl-CoA + PPi in the endoplasmic reticulum. MAR01833 (EC 6.2.1.7), encoded by SLC27A5 or SLC27A2. PMID 6639941. MetaNetX MNXR103707.
- 3alpha,12alpha-dihydroxy-5beta-cholanate + UDP-glucuronate => UDP + Deoxycholic acid-24glucuronide, CDA-24G in the endoplasmic reticulum. UDP-Glucuronosyltransferase (UGT) ER (deoxycholic acid) (EC 2.4.1.17), encoded by UGT2B7 or UGT2A1. PMID 23756265, 21995321.
- 3alpha,12alpha-dihydroxy-5beta-cholanate + UDP-glucuronate => UDP + Deoxycholic acid-3glucuronide, CDA-3G in the endoplasmic reticulum. UDP-Glucuronosyltransferase (UGT) ER (deoxycholic acid) (EC 2.4.1.17), encoded by UGT2B7 or UGT2A1. PMID 23756265, 21995321.
- CoA + H+ + taurodeoxycholate <=> deoxycholoyl-CoA + taurine in the peroxisome. MAR01837 (EC 2.3.1.65), encoded by BAAT. PMID 11980911, 11980911, 10884298. MetaNetX MNXR103561.
- ATP + lithocholate + taurine => AMP + H+ + PPi + taurolithocholate in the peroxisome. MAR01842 (EC 6.2.1.-, 2.3.1.65), encoded by BAAT. PMID 11980911, 11980911.
- 2 H+ + lithocholate + NADPH + O2 => H2O + hyodeoxycholate + NADP+ in the cytosol. lithocholate,[reduced NADPH---hemoprotein reductase]:oxygen oxidoreductase (6alpha-hydroxylating) (EC 1.14.13.97), encoded by CYP3A4. Rhea 23644; KEGG R07206; MetaNetX MNXR110894.
- hyodeoxycholate + UDP-glucuronate => H+ + UDP + Hyodeoxycholic acid-24glucuronide, HDCA-24G in the cytosol. UDP-Glucuronosyltransferase (UGT) cytosolic (hyodeoxycholic acid) (EC 2.4.1.17), encoded by UGT2A3 or UGT2A1 or UGT1A3. PMID 10529008, 8244999, 21995321, 23756265.
- hyodeoxycholate + UDP-glucuronate => H+ + UDP + Hyodeoxycholic acid-6glucuronide, HDCA-6G in the cytosol. UDP-Glucuronosyltransferase (UGT) cytosolic (hyodeoxycholic acid) (EC 2.4.1.17), encoded by UGT2A3 or UGT2B4 or UGT2B7 or UGT2A1. PMID 10529008, 8244999, 23756265.
- ATP + CoA + hyodeoxycholate => AMP + H+ + PPi + hyodeoxycholoyl-CoA in the cytosol. MAR10121 (EC 6.2.1.7), no gene assigned.
- H2O + hyodeoxycholoyl-CoA => CoA + hyodeoxycholate in the cytosol. MAR10122, no gene assigned.
- glycine + hyodeoxycholoyl-CoA => CoA + H+ + glycohyodeoxycholic acid in the cytosol. MAR10124, no gene assigned.
- H+ + lithocholate + NADPH + O2 => 3alpha,12alpha-dihydroxy-5beta-cholanate + H2O + NADP+ in the cytosol. MAR01839 (EC 1.14.13.95), encoded by CYP8B1. PMID 11980911. MetaNetX MNXR103708.
- H+ + lithocholate + NADPH + O2 => 3alpha,12alpha-dihydroxy-5beta-cholanate + H2O + NADP+ in the endoplasmic reticulum. MAR01840 (EC 1.14.13.95), encoded by CYP8B1. PMID 11980911. MetaNetX MNXR103708.
- ATP + glycine + lithocholate => AMP + glycolithocholate + H+ + PPi in the cytosol. MAR01844 (EC 6.2.1.-, 2.3.1.65), encoded by BAAT. PMID 11980911, 11980911.
- glycolithocholate + PAPS => H+ + PAP + sulfoglycolithocholate in the cytosol. MAR01846 (EC 2.8.2.14), encoded by SULT2A1.
- ATP + glycine + lithocholate => AMP + glycolithocholate + H+ + PPi in the peroxisome. MAR01845 (EC 6.2.1.-, 2.3.1.65), encoded by BAAT. PMID 11980911, 11980911.
- cysteine + O2 => 3-sulfinoalanine + 2 H+ in the cytosol. L-Cysteine:oxygen oxidoreductase (EC 1.13.11.20), encoded by CDO1. PMID 7524679. Rhea 20442, 20441; KEGG R00893; MetaNetX MNXR96993.
- 3-sulfinoalanine + 2 H+ => CO2 + hypotaurine in the cytosol. 3-sulfino-L-alanine carboxy-lyase (EC 4.1.1.15, 4.1.1.29), encoded by GAD1 or GAD2 or CSAD. PMID 1516767, 6128735, 6956856. Rhea 16877; KEGG R02466; MetaNetX MNXR107527, MNXR94978.
- 2 3-sulfinoalanine + 2 H+ + O2 => 2 L-cysteate in the cytosol. MAR08063, no gene assigned. MetaNetX MNXR94979.
- H+ + L-cysteate => CO2 + taurine in the cytosol. 3-sulfo-L-alanine carboxy-lyase (taurine-forming) (EC 4.1.1.15, 4.1.1.29), encoded by GAD1 or GAD2 or CSAD. Rhea 25222, 25221; KEGG R01682; MetaNetX MNXR101032.
- cysteamine + O2 => H+ + hypotaurine in the cytosol. Cysteamine:oxygen oxidoreductase (EC 1.13.11.19), encoded by ADO. PMID 17153586, 17581819, 3657558. Rhea 14410, 14409; KEGG R02467; MetaNetX MNXR107528, MNXR96988.
- 2 3-sulfinoalanine + 2 H+ + O2 => 2 L-cysteate in the mitochondria. MAR08064, no gene assigned.
- cholesterol + H+ + NADPH + O2 => H2O + NADP+ + 24-hydroxycholesterol in the endoplasmic reticulum. Cytochrome P450, Family 46, Subfamily A, Polypeptide 1, encoded by CYP46A1. MetaNetX MNXR102288.
- H+ + NADPH + O2 + 24-hydroxycholesterol => H2O + NADP+ + cholest-5-ene-3beta,7alpha,24(S)-triol in the endoplasmic reticulum. Oxysterol 7-Alpha-Hydroxylase (EC 1.14.13.15), encoded by CYP39A1. MetaNetX MNXR102283.
- NAD+ + 7alpha-hydroxycholesterol <=> 7alpha-hydroxycholest-4-en-3-one + H+ + NADH in the cytosol. Steroid Delta-Isomerase (EC 5.3.3.1), no gene assigned. PMID 10599696, 11067870, 11454857, 1401999. Rhea 11899, 11896; MetaNetX MNXR100731.
- 7alpha-hydroxycholest-4-en-3-one + H+ + NADPH => 7alpha-hydroxy-5beta-cholestan-3-one + NADP+ in the cytosol. 7alpha-Hydroxy-5beta-cholestan-3-one:NADP+ delta4-oxidoreductase (EC 1.3.1.3, 1.3.99.6), encoded by AKR1D1. PMID 7508385. Rhea 46641, 46640; KEGG R04817; MetaNetX MNXR109138, MNXR124222.
- 7alpha-hydroxy-5beta-cholestan-3-one + H+ + NADPH => 5beta-cholestane-3alpha,7alpha-diol + NADP+ in the cytosol. 3alpha,7alpha-Dihydroxy-5beta-cholestane:NADP+ oxidoreductase (B-specific) (EC 1.1.1.213, 1.1.1.50), encoded by AKR1C2 or AKR1C1 or AKR1C3 or AKR1C4. PMID 1554355, 1591235, 3459552. KEGG R04819; MetaNetX MNXR105378, MNXR109140.
- 5beta-cholestane-3alpha,7alpha-diol + H+ + NADPH + O2 => 5beta-cholestane-3alpha,7alpha,26-triol + H2O + NADP+ in the cytosol. MAR01681 (EC 1.14.13.15), encoded by CYP27A1. PMID 1708392, 2019602, 9660774. MetaNetX MNXR124746.
- 5beta-cholestane-3alpha,7alpha-diol + H+ + NADPH + O2 => H2O + NADP+ + 5beta-cholestane-3alpha,7alpha,27-triol in the cytosol. MAR02935 (EC 1.1.1.1), no gene assigned. PMID 11454857. MetaNetX MNXR103553.
- NAD+ + 5beta-cholestane-3alpha,7alpha,27-triol <=> 3alpha,7alpha-dihydroxy-5beta-cholestan-26-al + H+ + NADH in the cytosol. MAR02883 (EC 1.5.3.11), no gene assigned. PMID 9660774. MetaNetX MNXR103540.
- 3alpha,7alpha-dihydroxy-5beta-cholestan-26-al + H2O + NAD+ <=> 3alpha,7alpha-dihydroxy-5beta-cholestanate + 2 H+ + NADH in the cytosol. 3alpha,7alpha-Dihydroxy-5beta-cholestan-26-al:NAD+ oxidoreductase (EC 1.2.1.3), encoded by ALDH3A2 or ALDH2 or ALDH1B1 or ALDH9A1 or ALDH7A1. PMID 11182138, 8155713, 9538213. KEGG R04506; MetaNetX MNXR108934.
- 3alpha,7alpha-dihydroxy-5beta-cholestanate + ATP + CoA => 25(R)DHCA-CoA + AMP + PPi in the cytosol. 3alpha,7alpha-dihydroxy-5beta-cholestanate:CoA ligase (AMP-forming) (EC 6.2.1.28, 6.2.1.7), encoded by SLC27A5 or SLC27A2. PMID 10479480, 10749848, 11980911. KEGG R08738; MetaNetX MNXR124747.
- 25(R)DHCA-CoA + CoA + O2 => chenodeoxycholoyl-CoA + H2O + propanoyl-CoA in the cytosol. Propionyl Coenzyme A C2-Trimethyltridecanoyltransferase (EC 2.3.1.154), no gene assigned. PMID 10706581. MetaNetX MNXR103560.
- chenodeoxycholoyl-CoA + H2O => chenodiol + CoA + H+ in the cytosol. chenodeoxycholoyl-CoA hydrolase (EC 3.1.2.2), encoded by ACOT7 or ACOT2 or BAAT or ACOT4 or ACOT1 or ACOT6. PMID 11673457, 11454857, 10944470, 10817395. Rhea 31511; KEGG R03974; MetaNetX MNXR103559.
- ATP + chenodiol + CoA => AMP + chenodeoxycholoyl-CoA + PPi in the cytosol. chenodeoxycholate:CoA ligase (AMP-forming) (EC 6.2.1.7), encoded by SLC27A5 or SLC27A2. PMID 10749848, 10884298, 15026425, 438652, 6173037. Rhea 43764; KEGG R08743; MetaNetX MNXR103559, MNXR105363.
- chenodeoxycholoyl-CoA + glycine => CoA + glycochenodeoxycholate in the cytosol. 3alpha,7alpha-dihydroxy-5beta-cholanoyl-CoA:glycine N-choloyltransferase (EC 2.3.1.65), encoded by BAAT. PMID 12810727, 6884990. Rhea 49788; KEGG R08744; MetaNetX MNXR96206.
- glycochenodeoxycholate + PAPS => H+ + PAP + Glycochenodeoxycholic acid 3-sulfate in the cytosol. Glycochenodeoxycholic acid sulfotransferase (EC 2.8.2.14), encoded by SULT2A1. PMID 16949895, 19131563, 25210150.
- chenodiol + PAPS => H+ + PAP + sulfochenodeoxycholate in the cytosol. MAR01729 (EC 2.8.2.14), encoded by SULT2A1. PMID 19131563, 16949895.
- H2O + sulfochenodeoxycholate => chenodiol + H+ + sulfate in the cytosol. MAR01730 (EC 3.1.6.2), encoded by STS. PMID 1606923, 10049998.
- chenodiol + H+ + NADPH + O2 => 2 H2O + NADP+ + 7-Ketolithocholate in the cytosol. Formation of 7-Ketolithocholate, no gene assigned. PMID 11344576, 6631218.
- H+ + NADPH + 7-Ketolithocholate => NADP+ + ursodeoxycholate in the cytosol. Formation of Ursodeoxycholate, no gene assigned. PMID 11344576, 6631218.
- ATP + CoA + ursodeoxycholate => AMP + PPi + Ursodeoxycholyl Coenzyme A in the cytosol. Formation of Ursodeoxycholyl Coa, no gene assigned. PMID 11344576, 6631218.
- glycine + Ursodeoxycholyl Coenzyme A => CoA + glycoursodeoxycholate in the cytosol. Formation of Glycoursodeoxycholate, encoded by BAAT. PMID 11344576, 6631218.
- ATP [cytosol] + glycoursodeoxycholate [cytosol] + H2O [cytosol] => ADP [cytosol] + glycoursodeoxycholate [extracellular] + H+ [cytosol] + Pi [cytosol]. Transport of Bile Acid, Glycoursodeoxycholate, Active Transport, encoded by ABCB11 or ABCC3 or ABCC11. PMID 19498215. Rhea 50069, 50068.
- glycoursodeoxycholate + PAPS => H+ + PAP + Glycoursodeoxycholic acid 3-sulfate in the cytosol. Glycoursodeoxycholic acid sulfotransferase (EC 2.8.2.14), encoded by SULT2A1. PMID 16949895, 19131563, 25210150.
- PAPS + ursodeoxycholate => H+ + PAP + Ursodeoxycholic acid 3-sulfate in the cytosol. Ursodeoxycholic acid sulfotransferase (EC 2.8.2.14), encoded by SULT2A1. PMID 16949895, 19131563, 25210150.
- ATP + CoA + ursodeoxycholate => AMP + PPi + ursodeoxycholoyl-CoA in the cytosol. MAR10128, no gene assigned.
- H2O + ursodeoxycholoyl-CoA => CoA + H+ + ursodeoxycholate in the cytosol. MAR10129, no gene assigned.
- glycine + ursodeoxycholoyl-CoA => CoA + glycoursodeoxycholate in the cytosol. MAR10131, no gene assigned.
- chenodiol + H+ + NADPH + O2 => 2 H2O + NADP+ + 3-Dehydrochenodeoxychollyc acid; 7oxo-3alpha-hydroxy-5beta-cholan-24-oic acid in the cytosol. 3-dehydro-chenodehydroxycholic acid formation (EC 1.14.13.97), encoded by CYP3A4. PMID 15708356, 17263554.
- chenodiol + UDP-glucuronate => UDP + Chenodeoxycholic acid-24glucuronide, CDCA-24G in the cytosol. UDP-Glucuronosyltransferase (UGT) cytosolic (chenodeoxycholic acid) (EC 2.4.1.17), encoded by UGT2A3 or UGT2A1 or UGT1A3. PMID 17058234, 23756265, 25210150.
- chenodiol + UDP-glucuronate => UDP + Chenodeoxycholic acid-3glucuronide, CDCA-3G in the cytosol. UDP-Glucuronosyltransferase (UGT) cytosolic (chenodeoxycholic acid) (EC 2.4.1.17), encoded by UGT2A3 or UGT2B7 or UGT2A1. PMID 17058234, 23756265, 25210150, 16749861, 10529008.
- chenodiol + H+ + NADPH + O2 => H2O + NADP+ + Hyocholic acid; gamma-Muricholate in the cytosol. Chenodeoxycholic acid 6alpha-hydroxylase (EC 1.14.13.97), encoded by CYP3A4. PMID 10216279, 17263554.
- UDP-glucuronate + Hyocholic acid; gamma-Muricholate => UDP + Hyocholic acid-24glucuronide, HCA-24G in the cytosol. UDP-Glucuronosyltransferase (UGT) cytosolic (hyocholic acid) (EC 2.4.1.17), encoded by UGT2A3 or UGT2B7 or UGT2A1. PMID 10529008, 8244999, 21995321, 23756265.
- UDP-glucuronate + Hyocholic acid; gamma-Muricholate => UDP + Hyocholic acid-6glucuronide, HCA-6G in the cytosol. UDP-Glucuronosyltransferase (UGT) cytosolic (hyocholic acid) (EC 2.4.1.17), encoded by UGT2B4 or UGT2B7. PMID 10529008, 8244999, 23756265.
- 3alpha,7alpha-dihydroxy-5beta-cholestan-26-al + H2O + NADP+ <=> 3alpha,7alpha-dihydroxy-5beta-cholestanate + 2 H+ + NADPH in the cytosol. MAR02889 (EC 5.3.3.8), no gene assigned. PMID 9660774. MetaNetX MNXR103542.
- 7alpha-hydroxy-5beta-cholestan-3-one + H+ + NADH => 5beta-cholestane-3alpha,7alpha-diol + NAD+ in the cytosol. 3alpha,7alpha-Dihydroxy-5beta-cholestane:NAD+ oxidoreductase (B-specific) (EC 1.1.1.50), encoded by AKR1C4. PMID 1554355, 1591235, 3459552. KEGG R04818; MetaNetX MNXR109139, MNXR95668.
- CoA + O2 + 25(R)DHCA-CoA <=> H2O + propanoyl-CoA + chenodeoxycholoyl-CoA in the mitochondria. Propionyl Coenzyme A C2-Trimethyltridecanoyltransferase (EC 2.3.1.154), encoded by SCP2. PMID 10706581.
- H2O + chenodeoxycholoyl-CoA <=> CoA + H+ + chenodiol in the mitochondria. Palmitoyl Coenzyme A Hydrolase (EC 3.1.2.2), encoded by ACOT7 or ACOT2. PMID 10817395, 10944470, 11454857, 11673457. Rhea 31514, 31511; MetaNetX MNXR103559.
- H2O + propanoyl-CoA => CoA + H+ + propanoate in the mitochondria. MAR03799 (EC 3.1.2.2), encoded by ACOT7 or ACOT2 or BAAT or ACOT4 or ACOT1 or ACOT6 or ACOT9. PMID 11013297, 11013297. Rhea 40104, 40103; MetaNetX MNXR103712.
- NADP+ + 5beta-cholestane-3alpha,7alpha,12alpha,24s,25-pentol <=> H+ + NADPH + 3alpha,7alpha,12alpha,25-tetrahydroxy-5beta-cholestane-24-one in the cytosol. MAR03217 (EC 1.11.1.7), no gene assigned. PMID 10706592, 9931427. MetaNetX MNXR103706.
- 3alpha,7alpha,12alpha-trihydroxy-5beta-cholestanate + 2 H+ + NADH <=> H2O + NAD+ + 3alpha,7alpha,12alpha-trihydroxy-5beta-cholestan-27-al in the endoplasmic reticulum. Aldehyde Dehydrogenase (NAD+) (EC 1.2.1.3), encoded by ALDH3A2 or ALDH3A1. PMID 1591235.
- H+ + lithocholate + NADPH + O2 => 2 H2O + NADP+ + 3-dehydro-Lithocholate in the cytosol. 3-dehydro-lithocholic acid formation (EC 1.14.13.97), encoded by CYP3A4. PMID 15708356, 17263554.
- cholate + UDP-glucuronate => UDP + Cholic acid-24glucuronide, CA-24G in the endoplasmic reticulum. UDP-Glucuronosyltransferase (UGT) (cholic acid) (EC 2.4.1.17), encoded by UGT2A1. PMID 10529008, 8244999, 21995321, 23756265.
- chenodiol + UDP-glucuronate => UDP + Chenodeoxycholic acid-24glucuronide, CDCA-24G in the endoplasmic reticulum. UDP-Glucuronosyltransferase (UGT) (chenodeoxycholic acid) (EC 2.4.1.17), encoded by UGT2A3 or UGT2A1 or UGT1A3. PMID 17058234, 23756265, 25210150.
- chenodiol + UDP-glucuronate => UDP + Chenodeoxycholic acid-3glucuronide, CDCA-3G in the endoplasmic reticulum. UDP-Glucuronosyltransferase (UGT) ER (chenodeoxycholic acid) (EC 2.4.1.17), encoded by UGT2A3 or UGT2B7 or UGT2A1. PMID 17058234, 23756265, 25210150, 16749861, 10529008.
- UDP-glucuronate + Hyocholic acid; gamma-Muricholate => UDP + Hyocholic acid-24glucuronide, HCA-24G in the endoplasmic reticulum. UDP-Glucuronosyltransferase (UGT) (hyocholic acid) (EC 2.4.1.17), encoded by UGT2A3 or UGT2B7 or UGT2A1. PMID 10529008, 8244999, 21995321, 23756265.
- UDP-glucuronate + Hyocholic acid; gamma-Muricholate => UDP + Hyocholic acid-6glucuronide, HCA-6G in the endoplasmic reticulum. UDP-Glucuronosyltransferase (UGT) ER (hyocholic acid) (EC 2.4.1.17), encoded by UGT2B4 or UGT2B7. PMID 10529008, 8244999, 23756265.
- UDP-glucuronate + hyodeoxycholate => H+ + UDP + Hyodeoxycholic acid-24glucuronide, HDCA-24G in the endoplasmic reticulum. UDP-Glucuronosyltransferase (UGT) (hyodeoxycholic acid) (EC 2.4.1.17), encoded by UGT2A3 or UGT2A1 or UGT1A3. PMID 10529008, 8244999, 21995321, 23756265.
- UDP-glucuronate + hyodeoxycholate => H+ + UDP + Hyodeoxycholic acid-6glucuronide, HDCA-6G in the endoplasmic reticulum. UDP-Glucuronosyltransferase (UGT) ER (hyodeoxycholic acid) (EC 2.4.1.17), encoded by UGT2A3 or UGT2B4 or UGT2B7 or UGT2A1. PMID 10529008, 8244999, 23756265.
- lithocholate + UDP-glucuronate => UDP + Lithocholic acid-24glucuronide, CDCA-24G in the cytosol. UDP-Glucuronosyltransferase (UGT) cytosolic (lithocholic acid) (EC 2.4.1.17), encoded by UGT2A3 or UGT2B7 or UGT2A1 or UGT1A3. PMID 17058234, 23756265, 25210150.
- lithocholate + UDP-glucuronate => UDP + Lithocholic acid-24glucuronide, CDCA-24G in the endoplasmic reticulum. UDP-Glucuronosyltransferase (UGT) ER (lithocholic acid) (EC 2.4.1.17), encoded by UGT2A3 or UGT2B7 or UGT2A1 or UGT1A3. PMID 17058234, 23756265, 25210150.
- lithocholate + UDP-glucuronate => UDP + Lithocholic acid-3glucuronide, CDCA-3G in the cytosol. UDP-Glucuronosyltransferase (UGT) cytosolic (lithocholic acid) (EC 2.4.1.17), encoded by UGT2A3 or UGT2B7 or UGT2A1. PMID 17058234, 23756265, 25210150, 16749861, 10529008, 21995321.
- lithocholate + UDP-glucuronate => UDP + Lithocholic acid-3glucuronide, CDCA-3G in the endoplasmic reticulum. UDP-Glucuronosyltransferase (UGT) ER (lithocholic acid) (EC 2.4.1.17), encoded by UGT2A3 or UGT2B7 or UGT2A1. PMID 17058234, 23756265, 25210150, 16749861, 10529008, 21995321.
- lithocholate + PAPS => H+ + PAP + Lithocholic acid 3-sulfate in the cytosol. Lithocholic acid sulfotransferase (EC 2.8.2.14), encoded by SULT2A1. PMID 16949895, 19131563, 25210150.
- PAPS + taurodeoxycholate => H+ + PAP + Taurodeoxycholic acid 3-sulfate in the cytosol. Taurodeoxycholic acid sulfotransferase (EC 2.8.2.14), encoded by SULT2A1. PMID 16949895, 19131563, 25210150.
- ATP + CoA + alpha-muricholic acid => AMP + PPi + alpha-muricholoyl-CoA in the cytosol. MAR10080, no gene assigned. PMID 17404808, 19498215.
- H2O + alpha-muricholoyl-CoA => CoA + H+ + alpha-muricholic acid in the cytosol. MAR10092, no gene assigned. PMID 12810727, 6884990.
- ATP + CoA + beta-muricholic acid => AMP + PPi + beta-muricholoyl-CoA in the cytosol. MAR10094 (EC 6.2.1.7), no gene assigned. PMID 12810727, 6884990.
- H2O + beta-muricholoyl-CoA => CoA + H+ + beta-muricholic acid in the cytosol. MAR10095, no gene assigned. PMID 12810727, 6884990.
- ATP + CoA + omega-muricholic acid => AMP + PPi + omega-muricholoyl-CoA in the cytosol. MAR10097 (EC 6.2.1.7), no gene assigned. PMID 12810727, 6884990.
- H2O + omega-muricholoyl-CoA => CoA + H+ + omega-muricholic acid in the cytosol. MAR10098, no gene assigned. PMID 12810727, 6884990.
- ATP + CoA + hyocholic acid => AMP + PPi + hyocholoyl-CoA in the cytosol. MAR10105 (EC 6.2.1.7), no gene assigned. PMID 12810727, 6884990.
- H2O + hyocholoyl-CoA => CoA + H+ + hyocholic acid in the cytosol. MAR10106, no gene assigned. PMID 12810727, 6884990.
- glycine + hyocholoyl-CoA => CoA + H+ + glycohyocholic acid in the cytosol. MAR10108, no gene assigned. PMID 12810727, 6884990.
- ATP + CoA + dehydrocholic acid => AMP + PPi + dehydrocholoyl-CoA in the cytosol. MAR10111 (EC 6.2.1.7), no gene assigned. PMID 12810727, 6884990.
- H2O + dehydrocholoyl-CoA => CoA + H+ + dehydrocholic acid in the cytosol. MAR10112, no gene assigned. PMID 12810727, 6884990.
- glycine + dehydrocholoyl-CoA => CoA + H+ + glycodehydrocholic acid in the cytosol. MAR10114, no gene assigned. PMID 12810727, 6884990.